# Triacylglycerol metabolism TG(10:0/22:0/25:0) (PW007883)

Organism: Saccharomyces cerevisiae S288C
Source: YMDB

## Proteins
Diacylglycerol O-acyltransferase 1 (DGA1, YOR245C, Q08650); Probable 1-acyl-sn-glycerol-3-phosphate acyltransferase (SLC1, YDL052C, P33333); Glycerol-3-phosphate O-acyltransferase 1 (GPT1, YBL011W, P32784); Glycerol-3-phosphate O-acyltransferase 2 (GPT2, YKR067W, P36148); Lysophospholipid acyltransferase (ALE1, YOR175C, Q08548); CTP-dependent diacylglycerol kinase 1 (DGK1, YOR311C, Q12382); Sterol esterase TGL1 (TGL1, YKL140W, P34163); Lipase 2 (TGL2, YDR058C, P54857); Lipase 3 (TGL3, YMR313C, P40308); Lipase 5 (TGL5, YOR081C, Q12043); Lipase 4 (TGL4, YKR089C, P36165); Monoglyceride lipase (YJU3, YKL094W, P28321); Phosphatidic acid phosphohydrolase 1 (PAH1, YMR165C, P32567); Lysophosphatidic acid:oleoyl-CoA acyltransferase 1 (LOA1, YPR139C, Q06508)

## Metabolites
Coenzyme A; CDP; Palmitic acid; Glycerol 3-phosphate; Cytidine triphosphate; Glycerol; cerotic acid; hydron; water; phosphate; PA(16:0/16:0); PA(16:0/16:1(9Z)); DG(10:0/25:0/0:0); LPA(10:0/0:0); MG(22:0/0:0/0:0); TG(10:0/22:0/25:0)

## Reactions of these enzymes among the pathway's metabolites
1. DG(10:0/25:0/0:0) + Cytidine triphosphate => PA(16:0/16:0) + Hydrogen Ion + CDP; enzyme: CTP-dependent diacylglycerol kinase 1 (DGK1)
2. PA(16:0/16:0) + Water => DG(10:0/25:0/0:0) + Phosphate; enzyme: Phosphatidic acid phosphohydrolase 1 (PAH1)
3. DG(10:0/25:0/0:0) + water => hydron + Palmitic acid + MG(22:0/0:0/0:0); enzyme: Lipase 3 (TGL3)
4. MG(22:0/0:0/0:0) + water => Palmitic acid + hydron + Glycerol; enzyme: Monoglyceride lipase (YJU3)